E. coli iJR904 (bioasp/meneco-pp): Purine and Pyrimidine Biosynthesis
Organism: an organism or community that the file does not name
16 reactions.
The model file names no subsystems; reactions are grouped by the subsystem or pathway that their identifiers have in BiGG, VMH, KEGG or MetaCyc, so a group may be only a fragment of its pathway.

1. Adenylsuccinate lyase, EC 4.3.2.2
   N6-(1,2-Dicarboxyethyl)-AMP <-> Fumarate + AMP C10H12N5O7P  (cytosol)

2. Fumarate dependent DHORD, EC 1.3.98.1
   (S)-Dihydroorotate + Fumarate -> Succinate + Orotate C5H3N2O4  (cytosol)

3. Orotate phosphoribosyltransferase, EC 2.4.2.10
   Orotidine 5'-phosphate + Diphosphate <-> Orotate C5H3N2O4 + 5-Phospho-alpha-D-ribose 1-diphosphate  (cytosol)

4. Phosphoribosylaminoimidazolecarboxamide formyltransferase, EC 2.1.2.3
   10-Formyltetrahydrofolate + 5-Amino-1-(5-Phospho-D-ribosyl)imidazole-4-carboxamide <-> 5,6,7,8-Tetrahydrofolate + 5-Formamido-1-(5-phospho-D-ribosyl)imidazole-4-carboxamide  (cytosol)

5. IMP cyclohydrolase, EC 2.1.2.3, 3.5.4.10
   H2O + IMP C10H11N4O8P <-> 5-Formamido-1-(5-phospho-D-ribosyl)imidazole-4-carboxamide  (cytosol)

6. Phosphoribosylaminoimidazole carboxylase (mutase rxn), EC 5.4.99.18
   5-amino-1-(5-phospho-D-ribosyl)imidazole-4-carboxylate <-> 5-phosphoribosyl-5-carboxyaminoimidazole  (cytosol)

7. Aspartate carbamoyltransferase, EC 2.1.3.2
   asp-L + Carbamoyl phosphate -> H+ + Phosphate + N-Carbamoyl-L-aspartate  (cytosol)

8. Dihydroorotase, EC 3.5.2.3
   (S)-Dihydroorotate + H2O <-> H+ + N-Carbamoyl-L-aspartate  (cytosol)

9. Dihydoorotic acid dehydrogenase (quinone8)
   (S)-Dihydroorotate + Ubiquinone-8 -> Orotate C5H3N2O4 + Ubiquinol-8  (cytosol)

10. GMP synthase, EC 6.3.5.2
   ATP C10H12N5O13P3 + gln-L + H2O + Xanthosine 5'-phosphate -> 2 H+ + GMP C10H12N5O8P + glu-L + Diphosphate + AMP C10H12N5O7P  (cytosol)

11. Orotidine-5'-phosphate decarboxylase, EC 4.1.1.23
   H+ + Orotidine 5'-phosphate -> CO2 + UMP C9H11N2O9P  (cytosol)

12. Phosphoribosylglycinamide synthase, EC 6.3.4.13
   ATP C10H12N5O13P3 + Glycine + 5-Phospho-beta-D-ribosylamine <-> ADP C10H12N5O10P2 + H+ + N1-(5-Phospho-D-ribosyl)glycinamide + Phosphate  (cytosol)

13. GAR transformylase-T, EC 2.1.2, 2.1.2.-
   ATP C10H12N5O13P3 + Formate + N1-(5-Phospho-D-ribosyl)glycinamide -> N2-Formyl-N1-(5-phospho-D-ribosyl)glycinamide + ADP C10H12N5O10P2 + H+ + Phosphate  (cytosol)

14. Phosphoribosylaminoimidazole synthase, EC 6.3.3.1
   ATP C10H12N5O13P3 + 2-(Formamido)-N1-(5-phospho-D-ribosyl)acetamidine -> ADP C10H12N5O10P2 + 2 H+ + Phosphate + 5-amino-1-(5-phospho-D-ribosyl)imidazole  (cytosol)

15. Phosphoribosylaminoimidazole carboxylase, EC 6.3.4.18
   5-amino-1-(5-phospho-D-ribosyl)imidazole + ATP C10H12N5O13P3 + Bicarbonate -> ADP C10H12N5O10P2 + H+ + Phosphate + 5-phosphoribosyl-5-carboxyaminoimidazole  (cytosol)

16. Phosphoribosylaminoimidazolesuccinocarboxamide synthase, EC 6.3.2.6
   5-amino-1-(5-phospho-D-ribosyl)imidazole-4-carboxylate + asp-L + ATP C10H12N5O13P3 -> ADP C10H12N5O10P2 + H+ + Phosphate + (S)-2-[5-Amino-1-(5-phospho-D-ribosyl)imidazole-4-carboxamido]succinate  (cytosol)